Pyruvate metabolism - Bdellovibrio bacteriovorus HD100
KEGG pathway bba00620
Organism: Bdellovibrio bacteriovorus HD100 (Prokaryotes > Bacteria > Bdellovibrionota > Bdellovibrio)
The steps and any description are KEGG's general ones. This genome's genes are matched to them by orthology.
Class: Metabolism > Carbohydrate metabolism

## Pyruvate oxidation, pyruvate => acetyl-CoA (module M00307, complete in this genome)
Step 1: Pyruvate + Thiamin diphosphate => 2-(alpha-Hydroxyethyl)thiamine diphosphate. Pyruvate + Thiamin diphosphate <=> 2-(alpha-Hydroxyethyl)thiamine diphosphate + CO2 (R00014, EC 1.2.4.1). Catalysed by pyruvate dehydrogenase E1 component: ace (Bd0394).
Step 2: 2-(alpha-Hydroxyethyl)thiamine diphosphate + Enzyme N6-(lipoyl)lysine <=> [Dihydrolipoyllysine-residue acetyltransferase] S-acetyldihydrolipoyllysine + Thiamin diphosphate (R03270, EC 1.2.4.1). Catalysed by pyruvate dehydrogenase E1 component: ace.
Step 3: [Dihydrolipoyllysine-residue acetyltransferase] S-acetyldihydrolipoyllysine <=> Acetyl-CoA + Enzyme N6-(dihydrolipoyl)lysine. Acetyl-CoA + Enzyme N6-(dihydrolipoyl)lysine <=> CoA + [Dihydrolipoyllysine-residue acetyltransferase] S-acetyldihydrolipoyllysine (R02569, EC 2.3.1.12). Catalysed by pyruvate dehydrogenase E2 component (dihydrolipoyllysine-residue acetyltransferase): pdhC (Bd0779).
Alternative to steps 1-3: Pyruvate => Acetyl-CoA. Pyruvate + CoA + NAD+ <=> Acetyl-CoA + CO2 + NADH + H+ (R00209, EC 1.2.1.104). Catalysed by pyruvate dehydrogenase E1 component: ace; dihydrolipoyl dehydrogenase: lpdA (Bd2731), pdhD (Bd0778); pyruvate dehydrogenase E2 component (dihydrolipoyllysine-residue acetyltransferase): pdhC.
Step 4: Enzyme N6-(dihydrolipoyl)lysine <=> Enzyme N6-(lipoyl)lysine. Enzyme N6-(dihydrolipoyl)lysine + NAD+ <=> Enzyme N6-(lipoyl)lysine + NADH + H+ (R07618, EC 1.8.1.4). Catalysed by dihydrolipoyl dehydrogenase: lpdA, pdhD.

## CAM (Crassulacean acid metabolism), dark (module M00168, complete in this genome)
Step 1: Phosphoenolpyruvate + CO2 => Oxaloacetate. Orthophosphate + Oxaloacetate <=> H2O + Phosphoenolpyruvate + CO2 (R00345, EC 4.1.1.31). Catalysed by phosphoenolpyruvate carboxylase: ppc (Bd0608).
Step 2: Oxaloacetate <=> (S)-Malate. (S)-Malate + NAD+ <=> Oxaloacetate + NADH + H+ (R00342, EC 1.1.1.37). Catalysed by malate dehydrogenase: mdh (Bd0928).

## CAM (Crassulacean acid metabolism), light (module M00169, complete in this genome)
Step 1: (S)-Malate <=> Pyruvate + CO2. (S)-Malate + NADP+ <=> Pyruvate + CO2 + NADPH + H+ (R00216, EC 1.1.1.40). Catalysed by malate dehydrogenase (oxaloacetate-decarboxylating)(NADP+): mdh (Bd1833).
Step 2: Pyruvate <=> Phosphoenolpyruvate. ATP + Pyruvate + Orthophosphate <=> AMP + Phosphoenolpyruvate + Diphosphate (R00206, EC 2.7.9.1). Catalysed by pyruvate, orthophosphate dikinase: ppdK (Bd1150).

## Further reactions
Phosphoenolpyruvate => Pyruvate. ATP + Pyruvate <=> ADP + Phosphoenolpyruvate (R00200, EC 2.7.1.40). Catalysed by pyruvate kinase: pykA (Bd2099).
Acetate <=> Acetyl adenylate. ATP + Acetate <=> Diphosphate + Acetyl adenylate (R00316, EC 6.2.1.1). Catalysed by acetyl-CoA synthetase: Bd0504, acs (Bd1306).
Acetyl adenylate <=> Acetyl-CoA. Acetyl adenylate + CoA <=> AMP + Acetyl-CoA (R00236, EC 6.2.1.1). Catalysed by acetyl-CoA synthetase: Bd0504, acs.
Acetyl-CoA => Acetoacetyl-CoA. 2 Acetyl-CoA <=> CoA + Acetoacetyl-CoA (R00238, EC 2.3.1.9). Catalysed by acetyl-CoA C-acetyltransferase: Bd2070, Bd2095.
(S)-Malate <=> Pyruvate. (S)-Malate + NAD+ <=> Pyruvate + CO2 + NADH + H+ (R00214, EC 1.1.1.38). Catalysed by malate dehydrogenase (oxaloacetate-decarboxylating): sfcA (Bd2834).
Acetate <=> Acetyl-CoA. Succinyl-CoA + Acetate <=> Acetyl-CoA + Succinate (R10343, EC 2.8.3.18). Catalysed by succinyl-CoA:acetate CoA-transferase: Bd1620.
Acetyl-CoA => Malonyl-CoA. ATP + Acetyl-CoA + HCO3- <=> ADP + Orthophosphate + Malonyl-CoA (R00742, EC 6.4.1.2). Catalysed by acetyl-CoA carboxylase, biotin carboxylase subunit: Bd3861.
Phosphoenolpyruvate => Pyruvate. Nucleoside triphosphate + Pyruvate <=> NDP + Phosphoenolpyruvate (R02320, EC 2.7.1.40). Catalysed by pyruvate kinase: pykA.
(S)-Malate <=> Fumarate. (S)-Malate <=> Fumarate + H2O (R01082, EC 4.2.1.2). Catalysed by fumarate hydratase, class I: fumB (Bd2151); fumarate hydratase, class II: Bd1318.
Ethanol <=> Acetaldehyde. Ethanol + NADP+ <=> Acetaldehyde + NADPH + H+ (R00746, EC 1.1.1.2). Catalysed by alcohol dehydrogenase (NADP+): adhA (Bd0900).
Acetaldehyde <=> Acetate. Acetaldehyde + NAD+ + H2O <=> Acetate + NADH + H+ (R00710, EC 1.2.1.3). Catalysed by aldehyde dehydrogenase (NAD+): aldH (Bd2266).
Ethanol <=> Acetaldehyde. Ethanol + NAD+ <=> Acetaldehyde + NADH + H+ (R00754, EC 1.1.1.1). Catalysed by S-(hydroxymethyl)glutathione dehydrogenase / alcohol dehydrogenase: adhC (Bd0898); alcohol dehydrogenase, propanol-preferring: adh (Bd2813).
(R)-S-Lactoylglutathione => (R)-Lactate. (R)-S-Lactoylglutathione + H2O <=> Glutathione + (R)-Lactate (R01736, EC 3.1.2.6). Catalysed by hydroxyacylglutathione hydrolase: gloB (Bd2204).
(R)-S-Lactoylglutathione <=> Methylglyoxal. (R)-S-Lactoylglutathione <=> Glutathione + Methylglyoxal (R02530, EC 4.4.1.5). Catalysed by lactoylglutathione lyase: gloA (Bd2848), Bd2520.

## Modules complete in this genome
CAM (Crassulacean acid metabolism), dark (M00168)
Pyruvate oxidation, pyruvate => acetyl-CoA (M00307)
CAM (Crassulacean acid metabolism), light (M00169)
